One subsystem of 28116.7 (emmamglass/PATHGENN), a genome-scale metabolic model of Bacteroides ovatus: 14 reactions and 49 genes.
The model file names no subsystems; reactions are grouped by the subsystem or pathway that their identifiers have in BiGG, VMH, KEGG or MetaCyc, so a group may be only a fragment of its pathway.
Gene identifiers with a prefix, such as cpe:CPE1364, appear to be sequence matches in KEGG and can belong to other species.

- Chitobiose + H2O ⇌ 2 N-Acetyl-beta-D-glucosamine in the cytosol. chitobiose N-acetylglucosaminohydrolase (EC 3.2.1.52), encoded by cpe:CPE1364 or boa:Bovatus_03792 or pro:HMPREF0669_01192 or boa:Bovatus_01244 or boa:Bovatus_02012 or pth:PTH_2281 or boa:Bovatus_00313 or boa:Bovatus_00312 or mro:MROS_1591 or boa:Bovatus_02439 or boa:Bovatus_02016 or tfo:BFO_0004 or gdj:Gdia_1396 or boa:Bovatus_02290 or boa:Bovatus_01700 or mrub:DEO27_011505 or boa:Bovatus_04570 or fls:GLV81_17580 or erm:EYR00_13265 or boa:Bovatus_03981 or boa:Bovatus_03418 or boa:Bovatus_02011 or ecog:FIV45_17100 or phe:Phep_1388.
- N-Acetyl-beta-D-glucosamine ⇌ N-Acetyl-D-mannosamine in the cytosol. N-acetyl-D-glucosamine 2-epimerase (EC 5.1.3.8), encoded by boa:Bovatus_00289 or boa:Bovatus_00651 or boa:Bovatus_00309.
- 5-acetamido-3,5-dideoxy-D-glycero-beta-D-galacto-non-2-ulopyranosonate ⇌ Pyruvate + N-Acetyl-D-mannosamine in the cytosol. N-Acetylneuraminate pyruvate-lyase (N-acetyl-D-mannosamine-forming) (EC 4.1.3.3), encoded by boa:Bovatus_00650 or boa:Bovatus_01544.
- UDP-N-acetylglucosamine + Phosphoenolpyruvate → UDP-N-acetylglucosamine enolpyruvate + Phosphate in the cytosol. Phosphoenolpyruvate:Udp-N-Acetyl-D-Glucosamine 1-Carboxyvinyl-Transferase (EC 2.5.1.7), encoded by boa:Bovatus_01964 or dco:SAMEA4475696_1608 or nbe:Back2_03000.
- NADP + UDP-MurNAc ⇌ NADPH + H+ + UDP-N-acetylglucosamine enolpyruvate in the cytosol. UDP-N-acetylmuramate:NADP+ oxidoreductase (EC 1.1.1.158, 1.3.1.98), encoded by boa:Bovatus_01401 or efa:EF2489.
- UDP-MurNAc + NAD ⇌ NADH + H+ + UDP-N-acetylglucosamine enolpyruvate in the cytosol. UDP-N-acetylmuramate:NADP+ oxidoreductase (EC 1.1.1.158, 1.3.1.98), encoded by boa:Bovatus_01401 or efa:EF2489.
- UDP-N-acetylglucosamine ⇌ UDP-N-acetyl-D-mannosamine in the cytosol. UDP-N-acetyl-D-glucosamine 2-epimerase (EC 5.1.3.14), encoded by boa:Bovatus_00461.
- GLUM + ATP ⇌ ADP + H+ + D-Glucosamine phosphate in the cytosol. Atp:D-Glucosamine 6-Phosphotransferase (EC 2.7.1.1, 2.7.1.8), encoded by pgt:PGTDC60_1108 or boa:Bovatus_02430.
- D-Glucosamine phosphate + H2O ⇌ 6-O-phosphonato-beta-D-fructofuranose + NH3 in the cytosol. D-Glucosamine-6-Phosphate Aminohydrolase (Ketol Isomerizing) (EC 3.5.99.6), encoded by bxy:BXY_32060 or boa:Bovatus_00139 or boa:Bovatus_03697 or bsa:Bacsa_2236.
- N-Acetyl-D-glucosamine 6-phosphate + H2O ⇌ Acetate + D-Glucosamine phosphate in the cytosol. N-Acetyl-D-glucosamine-6-phosphate amidohydrolase (EC 3.5.1.25), encoded by boa:Bovatus_00968 or boa:Bovatus_00969 or boa:Bovatus_03698.
- N-Acetylneuraminate 9-phosphate + H2O → Phosphate + 5-acetamido-3,5-dideoxy-D-glycero-beta-D-galacto-non-2-ulopyranosonate in the cytosol. N-Acetylneuraminate 9-phosphate phosphohydrolase (EC 3.1.3.29), encoded by vph:VPUCM_0044.
- UDP-L-Ara4FN + H+ + Undecaprenylphosphate ⇌ Undecaprenyl phosphate alpha-L-Ara4FN + UDP in the cytosol. Udp-4-Deoxy-4-Formamido-L-Arabinose:Undecaprenyl-Phosphate 4-Deoxy-4-Formamido-L-Arabinosyltransferase (EC 2.4.2.-, 2.7.8.30), encoded by splb:SFPGR_28630 or dbr:Deba_2097.
- UDP-N-acetylglucosamine → UDP-2-acetamido-2,6-dideoxy-beta-L-arabino-4-hexulose + H2O in the cytosol. Udp-N-Acetylglucosamine Hydro-Lyase (Inverting; Udp-2-Acetamido-2,6-Dideoxy-Beta-L-Arabino-Hexos-4-Ulose-Forming) (EC 4.2.1.115), encoded by gah:GAH_01467.
- 2-acetamido-3-O-[(1R)-1-carboxylatoethyl]-2-deoxy-6-O-phosphonato-beta-D-glucopyranose + H2O ⇌ D-Lactate + N-Acetyl-D-glucosamine 6-phosphate in the cytosol. N-Acetylmuramate 6-Phosphate Hydro-Lyase (N-Acetyl-D-Glucosamine 6-Phosphate Forming) (EC 4.2.1.126), encoded by boa:Bovatus_03745.

Genes: cpe:CPE1364, boa:Bovatus_03792, pro:HMPREF0669_01192, boa:Bovatus_01244, boa:Bovatus_02012, pth:PTH_2281, boa:Bovatus_00313, boa:Bovatus_00312, mro:MROS_1591, boa:Bovatus_02439, boa:Bovatus_02016, tfo:BFO_0004, gdj:Gdia_1396, boa:Bovatus_02290, boa:Bovatus_01700, mrub:DEO27_011505, boa:Bovatus_04570, fls:GLV81_17580, erm:EYR00_13265, boa:Bovatus_03981, boa:Bovatus_03418, boa:Bovatus_02011, ecog:FIV45_17100, phe:Phep_1388, boa:Bovatus_01964, dco:SAMEA4475696_1608, nbe:Back2_03000, boa:Bovatus_00461, bxy:BXY_32060, boa:Bovatus_00139, boa:Bovatus_03697, bsa:Bacsa_2236, boa:Bovatus_00968, boa:Bovatus_00969, boa:Bovatus_03698, boa:Bovatus_00289, boa:Bovatus_00651, boa:Bovatus_00309, pgt:PGTDC60_1108, boa:Bovatus_02430, vph:VPUCM_0044, splb:SFPGR_28630, dbr:Deba_2097, gah:GAH_01467, boa:Bovatus_01401, efa:EF2489, boa:Bovatus_03745, boa:Bovatus_00650, boa:Bovatus_01544

Subsystem: Amino sugar and nucleotide sugar metabolism